Metabolic pathways - Marinomonas sp. THO17 (part 2 of 6)
KEGG pathway math01100
Organism: Marinomonas sp. THO17 (Prokaryotes > Bacteria > other Gammaproteobacteria > Marinomonas)
The steps and any description are KEGG's general ones. This genome's genes are matched to them by orthology.
Only part of this genome's gene assignments is listed here.

## Shikimate pathway, phosphoenolpyruvate + erythrose-4P => chorismate (module M00022, complete in this genome)
(7) 5-O-(1-Carboxyvinyl)-3-phosphoshikimate <=> Chorismate. 5-O-(1-Carboxyvinyl)-3-phosphoshikimate <=> Chorismate + Orthophosphate (R01714, EC 4.2.3.5). Catalysed by chorismate synthase: aroC (THO17_04680).

## Histidine biosynthesis, PRPP => histidine (module M00026, complete in this genome)
(1) 5-Phospho-alpha-D-ribose 1-diphosphate <=> 1-(5-Phospho-D-ribosyl)-ATP. 1-(5-Phospho-D-ribosyl)-ATP + Diphosphate <=> ATP + 5-Phospho-alpha-D-ribose 1-diphosphate (R01071, EC 2.4.2.17). Catalysed by ATP phosphoribosyltransferase: hisG (THO17_01770); ATP phosphoribosyltransferase regulatory subunit: THO17_07710.
(2) 1-(5-Phospho-D-ribosyl)-ATP <=> Phosphoribosyl-AMP. Reaction R04035.
(3) Phosphoribosyl-AMP <=> 5-(5-Phospho-D-ribosylaminoformimino)-1-(5-phosphoribosyl)-imidazole-4-carboxamide. Reaction R04037.
(4) 5-(5-Phospho-D-ribosylaminoformimino)-1-(5-phosphoribosyl)-imidazole-4-carboxamide <=> N-(5'-Phospho-D-1'-ribulosylformimino)-5-amino-1-(5''-phospho-D-ribosyl)-4-imidazolecarboxamide. Reaction R04640.
(5) N-(5'-Phospho-D-1'-ribulosylformimino)-5-amino-1-(5''-phospho-D-ribosyl)-4-imidazolecarboxamide <=> D-erythro-1-(Imidazol-4-yl)glycerol 3-phosphate. N-(5'-Phospho-D-1'-ribulosylformimino)-5-amino-1-(5''-phospho-D-ribosyl)-4-imidazolecarboxamide + L-Glutamine <=> D-erythro-1-(Imidazol-4-yl)glycerol 3-phosphate + 1-(5'-Phosphoribosyl)-5-amino-4-imidazolecarboxamide + L-Glutamate (R04558, EC 4.3.2.10). Catalysed by imidazole glycerol-phosphate synthase subunit HisF: hisF (THO17_18510); imidazole glycerol-phosphate synthase subunit HisH: hisH (THO17_18500).
(6) D-erythro-1-(Imidazol-4-yl)glycerol 3-phosphate <=> 3-(Imidazol-4-yl)-2-oxopropyl phosphate. D-erythro-1-(Imidazol-4-yl)glycerol 3-phosphate <=> 3-(Imidazol-4-yl)-2-oxopropyl phosphate + H2O (R03457, EC 4.2.1.19). Catalysed by imidazoleglycerol-phosphate dehydratase: hisB (THO17_18490).
(7) 3-(Imidazol-4-yl)-2-oxopropyl phosphate <=> L-Histidinol phosphate. L-Histidinol phosphate + 2-Oxoglutarate <=> 3-(Imidazol-4-yl)-2-oxopropyl phosphate + L-Glutamate (R03243, EC 2.6.1.9). Catalysed by histidinol-phosphate aminotransferase: hisC (THO17_31110).
(8) L-Histidinol phosphate <=> L-Histidinol. Reaction R03013.
(9) L-Histidinol <=> L-Histidinal. L-Histidinol + NAD+ <=> L-Histidinal + NADH + H+ (R03012, EC 1.1.1.23). Catalysed by histidinol dehydrogenase: hisD (THO17_01780).
(10) L-Histidinal <=> L-Histidine. L-Histidinal + H2O + NAD+ <=> L-Histidine + NADH + H+ (R01163, EC 1.1.1.23). Catalysed by histidinol dehydrogenase: hisD.

## Pyridoxal phosphate biosynthesis, erythrose-4P => pyridoxal-P (module M00124, complete in this genome)
(1) D-Erythrose 4-phosphate <=> 4-Phospho-D-erythronate. D-Erythrose 4-phosphate + NAD+ + H2O <=> 4-Phospho-D-erythronate + NADH + H+ (R01825, EC 1.2.1.72). Catalysed by D-erythrose 4-phosphate dehydrogenase: epd (THO17_24160).
(2) 4-Phospho-D-erythronate <=> 2-Oxo-3-hydroxy-4-phosphobutanoate. 4-Phospho-D-erythronate + NAD+ <=> 2-Oxo-3-hydroxy-4-phosphobutanoate + NADH + H+ (R04210, EC 1.1.1.290). Catalysed by erythronate-4-phosphate dehydrogenase: pdxB (THO17_04970).
(3) 2-Oxo-3-hydroxy-4-phosphobutanoate <=> O-Phospho-4-hydroxy-L-threonine. O-Phospho-4-hydroxy-L-threonine + 2-Oxoglutarate <=> 2-Oxo-3-hydroxy-4-phosphobutanoate + L-Glutamate (R05085, EC 2.6.1.52). Catalysed by phosphoserine aminotransferase: serC (THO17_10240).
(4) O-Phospho-4-hydroxy-L-threonine <=> 2-Amino-3-oxo-4-phosphonooxybutyrate. O-Phospho-4-hydroxy-L-threonine + NAD+ <=> 2-Amino-3-oxo-4-phosphonooxybutyrate + NADH + H+ (R05681, EC 1.1.1.262). Catalysed by 4-hydroxythreonine-4-phosphate dehydrogenase: pdxA (THO17_29890).
(5) 2-Amino-3-oxo-4-phosphonooxybutyrate <=> 3-Amino-2-oxopropyl phosphate. 2-Amino-3-oxo-4-phosphonooxybutyrate <=> 3-Amino-2-oxopropyl phosphate + CO2 (R07406, EC 1.1.1.262). Catalysed by 4-hydroxythreonine-4-phosphate dehydrogenase: pdxA.
(6) 3-Amino-2-oxopropyl phosphate <=> Pyridoxine phosphate. Reaction R05838.
(7) Pyridoxine phosphate <=> Pyridoxal phosphate. Pyridoxine phosphate + Oxygen <=> Hydrogen peroxide + Pyridoxal phosphate (R00278, EC 1.4.3.5). Catalysed by pyridoxamine 5'-phosphate oxidase: pdxH (THO17_12010).

## Guanine ribonucleotide biosynthesis, IMP => GDP,GTP (module M00050, complete in this genome)
(1) IMP <=> Xanthosine 5'-phosphate. IMP + NAD+ + H2O <=> Xanthosine 5'-phosphate + NADH + H+ (R01130, EC 1.1.1.205). Catalysed by IMP dehydrogenase: guaB (THO17_16020).
(2) Xanthosine 5'-phosphate <=> GMP. ATP + Xanthosine 5'-phosphate + Ammonia <=> AMP + Diphosphate + GMP (R01230, EC 6.3.5.2). Catalysed by GMP synthase (glutamine-hydrolysing): guaA (THO17_16010). Alternatively: ATP + Xanthosine 5'-phosphate + L-Glutamine + H2O <=> AMP + Diphosphate + GMP + L-Glutamate (R01231, EC 6.3.5.2). Catalysed by GMP synthase (glutamine-hydrolysing): guaA.
(3) GMP <=> GDP. ATP + GMP <=> ADP + GDP (R00332, EC 2.7.4.8). Catalysed by guanylate kinase: gmk (THO17_23640).
(4) GDP <=> GTP. ATP + GDP <=> ADP + GTP (R00330, EC 2.7.4.6). Catalysed by nucleoside-diphosphate kinase: ndk.

## Ectoine biosynthesis, aspartate => ectoine (module M00033, complete in this genome)
(1) L-Aspartate <=> 4-Phospho-L-aspartate. Reaction R00480 (THO17_16240, THO17_31340), as in step 1 of module M00016.
(2) 4-Phospho-L-aspartate <=> L-Aspartate 4-semialdehyde. Reaction R02291 (asd), as in step 2 of module M00016.
(3) L-Aspartate 4-semialdehyde <=> L-2,4-Diaminobutanoate. L-Glutamate + L-Aspartate 4-semialdehyde <=> 2-Oxoglutarate + L-2,4-Diaminobutanoate (R06977, EC 2.6.1.76). Catalysed by diaminobutyrate-2-oxoglutarate transaminase: ectB (THO17_31320).
(4) L-2,4-Diaminobutanoate <=> N(gamma)-Acetyldiaminobutyrate. L-2,4-Diaminobutanoate + Acetyl-CoA <=> N(gamma)-Acetyldiaminobutyrate + CoA (R06978, EC 2.3.1.178). Catalysed by L-2,4-diaminobutyric acid acetyltransferase: ectA (THO17_31310).
(5) N(gamma)-Acetyldiaminobutyrate <=> Ectoine. N(gamma)-Acetyldiaminobutyrate <=> H2O + Ectoine (R06979, EC 4.2.1.108). Catalysed by L-ectoine synthase: THO17_31330.

## ADP-LDmanHep biosynthesis, sedoheptulose-7P => ADP-LDmanHep (module M00064, complete in this genome)
(1) Sedoheptulose 7-phosphate <=> D-glycero-beta-D-manno-Heptose 7-phosphate (R05645, EC 5.3.1.28). Catalysed by D-sedoheptulose 7-phosphate isomerase: THO17_01880.
(2) D-glycero-beta-D-manno-Heptose 7-phosphate <=> D-glycero-beta-D-manno-Heptose 1,7-bisphosphate. ATP + D-glycero-beta-D-manno-Heptose 7-phosphate <=> ADP + D-glycero-beta-D-manno-Heptose 1,7-bisphosphate (R05646, EC 2.7.1.167). Catalysed by D-beta-D-heptose 7-phosphate kinase / D-beta-D-heptose 1-phosphate adenosyltransferase: hldE (THO17_15120).
(3) D-glycero-beta-D-manno-Heptose 1,7-bisphosphate <=> D-glycero-beta-D-manno-Heptose 1-phosphate. D-glycero-beta-D-manno-Heptose 1,7-bisphosphate + H2O <=> D-glycero-beta-D-manno-Heptose 1-phosphate + Orthophosphate (R05647, EC 3.1.3.82). Catalysed by D-glycero-D-manno-heptose 1,7-bisphosphate phosphatase: gmhB (THO17_22810).
(4) D-glycero-beta-D-manno-Heptose 1-phosphate <=> ADP-D-glycero-beta-D-manno-heptose. ATP + D-glycero-beta-D-manno-Heptose 1-phosphate <=> Diphosphate + ADP-D-glycero-beta-D-manno-heptose (R05644, EC 2.7.7.70). Catalysed by D-beta-D-heptose 7-phosphate kinase / D-beta-D-heptose 1-phosphate adenosyltransferase: hldE.
(5) ADP-D-glycero-beta-D-manno-heptose <=> ADP-L-glycero-beta-D-manno-heptose (R05176, EC 5.1.3.20). Catalysed by ADP-L-glycero-D-manno-heptose 6-epimerase: rfaD (THO17_15140).

## Histidine degradation, histidine => N-formiminoglutamate => glutamate (module M00045, complete in this genome)
(1) L-Histidine <=> Urocanate. L-Histidine <=> Urocanate + Ammonia (R01168, EC 4.3.1.3). Catalysed by histidine ammonia-lyase: hutH (THO17_18670).
(2) Urocanate <=> 4-Imidazolone-5-propanoate. 4-Imidazolone-5-propanoate <=> Urocanate + H2O (R02914, EC 4.2.1.49). Catalysed by urocanate hydratase: hutU (THO17_18680).
(3) 4-Imidazolone-5-propanoate <=> N-Formimino-L-glutamate. 4-Imidazolone-5-propanoate + H2O <=> N-Formimino-L-glutamate (R02288, EC 3.5.2.7). Catalysed by imidazolonepropionase: hutI (THO17_18660).
(4) N-Formimino-L-glutamate <=> N-Formyl-L-glutamate. N-Formimino-L-glutamate + H2O <=> N-Formyl-L-glutamate + Ammonia (R02286, EC 3.5.3.13). Catalysed by formimidoylglutamate deiminase: THO17_18690.
(5) N-Formyl-L-glutamate <=> L-Glutamate. N-Formyl-L-glutamate + H2O <=> Formate + L-Glutamate (R00525, EC 3.5.1.68). Catalysed by N-formylglutamate deformylase: hutG (THO17_18650).

## Glycolysis, core module involving three-carbon compounds (module M00002, complete in this genome)
(1) Glycerone phosphate <=> D-Glyceraldehyde 3-phosphate. D-Glyceraldehyde 3-phosphate <=> Glycerone phosphate (R01015, EC 5.3.1.1). Catalysed by triosephosphate isomerase (TIM): tpiA (THO17_29600).
(2) D-Glyceraldehyde 3-phosphate <=> 3-Phospho-D-glyceroyl phosphate. Reaction R01061 or R01063.
(3) 3-Phospho-D-glyceroyl phosphate <=> 3-Phospho-D-glycerate. ATP + 3-Phospho-D-glycerate <=> ADP + 3-Phospho-D-glyceroyl phosphate (R01512, EC 2.7.2.3). Catalysed by phosphoglycerate kinase: THO17_24170.
(4) 3-Phospho-D-glycerate <=> 2-Phospho-D-glycerate. 2-Phospho-D-glycerate <=> 3-Phospho-D-glycerate (R01518, EC 5.4.2.12). Catalysed by 2,3-bisphosphoglycerate-independent phosphoglycerate mutase: gpmM (THO17_28140).
(5) 2-Phospho-D-glycerate <=> Phosphoenolpyruvate. 2-Phospho-D-glycerate <=> Phosphoenolpyruvate + H2O (R00658, EC 4.2.1.11). Catalysed by enolase 1/2/3: eno (THO17_32180).
(6) Phosphoenolpyruvate <=> Pyruvate. ATP + Pyruvate <=> ADP + Phosphoenolpyruvate (R00200, EC 2.7.1.40). Catalysed by pyruvate kinase: pyk (THO17_30570).

## Pantothenate biosynthesis, valine/L-aspartate => pantothenate (module M00119, complete in this genome)
(1) L-Valine <=> 3-Methyl-2-oxobutanoic acid. Reaction R01214 (ilvE), as in step 5 of module M00019.
(2) 3-Methyl-2-oxobutanoic acid <=> 2-Dehydropantoate. 5,10-Methylenetetrahydrofolate + 3-Methyl-2-oxobutanoic acid + H2O <=> Tetrahydrofolate + 2-Dehydropantoate (R01226, EC 2.1.2.11). Catalysed by 3-methyl-2-oxobutanoate hydroxymethyltransferase: panB (THO17_19960).
(3) 2-Dehydropantoate <=> (R)-Pantoate. (R)-Pantoate + NADP+ <=> 2-Dehydropantoate + NADPH + H+ (R02472, EC 1.1.1.169). Catalysed by 2-dehydropantoate 2-reductase: panE (THO17_05640).
(4) New starting compound: L-Aspartate <=> beta-Alanine. L-Aspartate <=> beta-Alanine + CO2 (R00489, EC 4.1.1.11). Catalysed by aspartate 1-decarboxylase: THO17_31840.
(5) (R)-Pantoate + beta-Alanine <=> Pantothenate. ATP + (R)-Pantoate + beta-Alanine <=> AMP + Diphosphate + Pantothenate (R02473, EC 6.3.2.1). Catalysed by pantoate--beta-alanine ligase: panC (THO17_19970).

## Pentose phosphate pathway, non-oxidative phase, fructose-6P => ribose-5P (module M00007, complete in this genome)
(1) D-Fructose 6-phosphate + D-Glyceraldehyde 3-phosphate <=> D-Erythrose 4-phosphate + D-Xylulose 5-phosphate (R01067, EC 2.2.1.1). Catalysed by transketolase: tkt (THO17_24150).
(2) D-Erythrose 4-phosphate + D-Fructose 6-phosphate <=> Sedoheptulose 7-phosphate + D-Glyceraldehyde 3-phosphate. Sedoheptulose 7-phosphate + D-Glyceraldehyde 3-phosphate <=> D-Erythrose 4-phosphate + D-Fructose 6-phosphate (R08575, EC 2.2.1.2). Catalysed by transaldolase: tal (THO17_06820).
(3) Sedoheptulose 7-phosphate + D-Glyceraldehyde 3-phosphate <=> D-Ribose 5-phosphate + D-Xylulose 5-phosphate (R01641, EC 2.2.1.1). Catalysed by transketolase: tkt.
(4) D-Xylulose 5-phosphate <=> D-Ribulose 5-phosphate. D-Ribulose 5-phosphate <=> D-Xylulose 5-phosphate (R01529, EC 5.1.3.1). Catalysed by ribulose-phosphate 3-epimerase: rpe (THO17_29940).
(5) D-Ribulose 5-phosphate <=> D-Ribose 5-phosphate. D-Ribose 5-phosphate <=> D-Ribulose 5-phosphate (R01056, EC 5.3.1.6). Catalysed by ribose 5-phosphate isomerase A: rpiA (THO17_25220).

## Biotin biosynthesis, pimeloyl-ACP/CoA => biotin (module M00123, complete in this genome)
(1) Pimeloyl-[acyl-carrier protein] <=> 8-Amino-7-oxononanoate. Pimeloyl-[acyl-carrier protein] + L-Alanine <=> 8-Amino-7-oxononanoate + Acyl-carrier protein + CO2 (R10124, EC 2.3.1.47). Catalysed by 8-amino-7-oxononanoate synthase: bioF (THO17_14930).
(2) New starting compound: Pimeloyl-CoA <=> 8-Amino-7-oxononanoate. Pimeloyl-CoA + L-Alanine <=> 8-Amino-7-oxononanoate + CoA + CO2 (R03210, EC 2.3.1.47). Catalysed by 8-amino-7-oxononanoate synthase: bioF.
(3) 8-Amino-7-oxononanoate <=> 7,8-Diaminononanoate. S-Adenosyl-L-methionine + 8-Amino-7-oxononanoate <=> S-Adenosyl-4-methylthio-2-oxobutanoate + 7,8-Diaminononanoate (R03231, EC 2.6.1.62). Catalysed by adenosylmethionine---8-amino-7-oxononanoate aminotransferase: bioA (THO17_14960).
(4) 7,8-Diaminononanoate <=> Dethiobiotin. ATP + 7,8-Diaminononanoate + CO2 <=> ADP + Orthophosphate + Dethiobiotin (R03182, EC 6.3.3.3). Catalysed by dethiobiotin synthetase: bioD (THO17_14900).
(5) Dethiobiotin <=> Biotin. Dethiobiotin + Sulfur donor + 2 S-Adenosyl-L-methionine + 2 e- + 2 H+ <=> Biotin + 2 L-Methionine + 2 5'-Deoxyadenosine (R01078, EC 2.8.1.6). Catalysed by biotin synthase: bioB (THO17_14940).

## Pyrimidine deoxyribonucleotide biosynthesis, UDP => dTTP (module M00938, complete in this genome)
(1) UDP <=> dUDP. Reaction R02018 (nrdA, nrdB), as in step 7 of module M00053.
(2) dUDP <=> dUTP. Reaction R02331 (ndk), as in step 8 of module M00053.
(3) dUTP <=> dUMP. dUTP + H2O <=> dUMP + Diphosphate (R02100, EC 3.6.1.23). Catalysed by dUTP diphosphatase: dut (THO17_27600).
(4) dUMP <=> dTMP. Reaction R02101 or R06613.
(5) dTMP <=> dTDP. ATP + dTMP <=> ADP + dTDP (R02094, EC 2.7.4.9). Catalysed by dTMP kinase: tmk (THO17_04890).
(6) dTDP <=> dTTP. ATP + dTDP <=> ADP + dTTP (R02093, EC 2.7.4.6). Catalysed by nucleoside-diphosphate kinase: ndk.

## Methylcitrate cycle (module M00982, complete in this genome)
(1) Oxaloacetate + Propanoyl-CoA <=> 2-Methylcitrate. 2-Methylcitrate + CoA <=> Propanoyl-CoA + Oxaloacetate + H2O (R00931, EC 2.3.3.5). Catalysed by 2-methylcitrate synthase: prpC (THO17_29180).
(2) 2-Methylcitrate <=> 2-Methyl-trans-aconitate. Reaction R11263.
(3) 2-Methyl-trans-aconitate <=> (Z)-But-2-ene-1,2,3-tricarboxylate. Reaction R11264.
  Alternative to steps 2-3: 2-Methylcitrate <=> (Z)-But-2-ene-1,2,3-tricarboxylate. 2-Methylcitrate <=> (Z)-But-2-ene-1,2,3-tricarboxylate + H2O (R04424, EC 4.2.1.79). Catalysed by 2-methylcitrate dehydratase: prpD (THO17_29170).
(4) (Z)-But-2-ene-1,2,3-tricarboxylate <=> (2S,3R)-3-Hydroxybutane-1,2,3-tricarboxylate. Reaction R04425.
(5) (2S,3R)-3-Hydroxybutane-1,2,3-tricarboxylate <=> Succinate. (2S,3R)-3-Hydroxybutane-1,2,3-tricarboxylate <=> Pyruvate + Succinate (R00409, EC 4.1.3.30). Catalysed by methylisocitrate lyase: prpB (THO17_29190).
(6) Succinate <=> Fumarate. Quinone + Succinate <=> Hydroquinone + Fumarate (R02164, EC 1.3.5.1). Catalysed by succinate dehydrogenase flavoprotein subunit: sdhA (THO17_09690); succinate dehydrogenase iron-sulfur subunit: THO17_09680; succinate dehydrogenase cytochrome b subunit: sdhC_1 (THO17_04630), sdhC_2 (THO17_09710); succinate dehydrogenase membrane anchor subunit: THO17_04640.
(7) Fumarate <=> (S)-Malate. (S)-Malate <=> Fumarate + H2O (R01082, EC 4.2.1.2). Catalysed by fumarate hydratase, class II: fumC (THO17_28650).
(8) (S)-Malate <=> Oxaloacetate. Reaction R00342 or R00361.

## Tryptophan biosynthesis, chorismate => tryptophan (module M00023, complete in this genome)
(1) Chorismate <=> Anthranilate. Chorismate + Ammonia <=> Anthranilate + Pyruvate + H2O (R00985, EC 4.1.3.27). Catalysed by anthranilate synthase component I: trpE (THO17_27860). Alternatively: Chorismate + L-Glutamine <=> Anthranilate + Pyruvate + L-Glutamate (R00986, EC 4.1.3.27). Catalysed by anthranilate synthase component I: trpE.
(2) Anthranilate <=> N-(5-Phospho-D-ribosyl)anthranilate. Reaction R01073.
(3) N-(5-Phospho-D-ribosyl)anthranilate <=> 1-(2-Carboxyphenylamino)-1-deoxy-D-ribulose 5-phosphate. Reaction R03509.
(4) 1-(2-Carboxyphenylamino)-1-deoxy-D-ribulose 5-phosphate <=> Indoleglycerol phosphate. 1-(2-Carboxyphenylamino)-1-deoxy-D-ribulose 5-phosphate <=> Indoleglycerol phosphate + CO2 + H2O (R03508, EC 4.1.1.48). Catalysed by indole-3-glycerol phosphate synthase: trpC (THO17_30000).
(5) Indoleglycerol phosphate <=> L-Tryptophan. L-Serine + Indoleglycerol phosphate <=> L-Tryptophan + D-Glyceraldehyde 3-phosphate + H2O (R02722, EC 4.2.1.20). Catalysed by tryptophan synthase alpha chain: trpA_1 (THO17_05510), trpA_2 (THO17_35990).

## Ornithine biosynthesis, glutamate => ornithine (module M00028, complete in this genome)
(1) L-Glutamate <=> N-Acetyl-L-glutamate. Acetyl-CoA + L-Glutamate <=> CoA + N-Acetyl-L-glutamate (R00259, EC 2.3.1.1). Catalysed by amino-acid N-acetyltransferase: argA (THO17_30860).
(2) N-Acetyl-L-glutamate <=> N-Acetyl-L-glutamate 5-phosphate. ATP + N-Acetyl-L-glutamate <=> ADP + N-Acetyl-L-glutamate 5-phosphate (R02649, EC 2.7.2.8). Catalysed by acetylglutamate kinase: argB (THO17_27590).
(3) N-Acetyl-L-glutamate 5-phosphate <=> N-Acetyl-L-glutamate 5-semialdehyde. N-Acetyl-L-glutamate 5-semialdehyde + Orthophosphate + NADP+ <=> N-Acetyl-L-glutamate 5-phosphate + NADPH + H+ (R03443, EC 1.2.1.38). Catalysed by N-acetyl-gamma-glutamyl-phosphate reductase: argC (THO17_32470).
(4) N-Acetyl-L-glutamate 5-semialdehyde <=> N-Acetylornithine. Reaction R02283.
(5) N-Acetylornithine <=> L-Ornithine. N-Acetylornithine + H2O <=> Acetate + L-Ornithine (R00669, EC 3.5.1.16). Catalysed by acetylornithine deacetylase: argE (THO17_30870).

## CMP-KDO biosynthesis, ribulose-5P => CMP-KDO (module M00063, complete in this genome)
(1) D-Ribulose 5-phosphate <=> D-Arabinose 5-phosphate. D-Arabinose 5-phosphate <=> D-Ribulose 5-phosphate (R01530, EC 5.3.1.13). Catalysed by arabinose-5-phosphate isomerase: THO17_31010.
(2) D-Arabinose 5-phosphate <=> 3-Deoxy-D-manno-octulosonate 8-phosphate. 3-Deoxy-D-manno-octulosonate 8-phosphate + Orthophosphate <=> Phosphoenolpyruvate + D-Arabinose 5-phosphate + H2O (R03254, EC 2.5.1.55). Catalysed by 2-dehydro-3-deoxyphosphooctonate aldolase (KDO 8-P synthase): kdsA (THO17_31020).
(3) 3-Deoxy-D-manno-octulosonate 8-phosphate <=> 3-Deoxy-D-manno-octulosonate. 3-Deoxy-D-manno-octulosonate 8-phosphate + H2O <=> 3-Deoxy-D-manno-octulosonate + Orthophosphate (R03350, EC 3.1.3.45). Catalysed by 3-deoxy-D-manno-octulosonate 8-phosphate phosphatase (KDO 8-P phosphatase): THO17_31030.
(4) 3-Deoxy-D-manno-octulosonate <=> CMP-3-deoxy-D-manno-octulosonate. CTP + 3-Deoxy-D-manno-octulosonate <=> Diphosphate + CMP-3-deoxy-D-manno-octulosonate (R03351, EC 2.7.7.38). Catalysed by 3-deoxy-manno-octulosonate cytidylyltransferase (CMP-KDO synthetase): kdsB (THO17_31040).

## Citrate cycle, first carbon oxidation, oxaloacetate => 2-oxoglutarate (module M00010, complete in this genome)
(1) Oxaloacetate + Acetyl-CoA <=> Citrate. Citrate + CoA <=> Acetyl-CoA + H2O + Oxaloacetate (R00351, EC 2.3.3.1, 2.3.3.5). Catalysed by citrate synthase: gltA (THO17_09720); 2-methylcitrate synthase: prpC.
(2) Citrate <=> Isocitrate. Reaction R01325 then R01900 or R01324.
(3) Isocitrate <=> 2-Oxoglutarate. Isocitrate + NADP+ <=> Oxalosuccinate + NADPH + H+ (R01899, EC 1.1.1.42). Catalysed by isocitrate dehydrogenase: THO17_12940. Then: Oxalosuccinate <=> 2-Oxoglutarate + CO2 (R00268, EC 1.1.1.42). Catalysed by isocitrate dehydrogenase: THO17_12940. Alternatively: Isocitrate + NADP+ <=> 2-Oxoglutarate + CO2 + NADPH + H+ (R00267, EC 1.1.1.42). Catalysed by isocitrate dehydrogenase: THO17_12940.

## Citrate cycle, second carbon oxidation, 2-oxoglutarate => oxaloacetate (module M00011, complete in this genome)
(1) 2-Oxoglutarate + Enzyme N6-(lipoyl)lysine => [Dihydrolipoyllysine-residue succinyltransferase] S-succinyldihydrolipoyllysine. Reaction R00621 then R03316 or R01700.
(2) [Dihydrolipoyllysine-residue succinyltransferase] S-succinyldihydrolipoyllysine => Succinyl-CoA + Enzyme N6-(dihydrolipoyl)lysine. Succinyl-CoA + Enzyme N6-(dihydrolipoyl)lysine <=> CoA + [Dihydrolipoyllysine-residue succinyltransferase] S-succinyldihydrolipoyllysine (R02570, EC 2.3.1.61). Catalysed by 2-oxoglutarate dehydrogenase E2 component (dihydrolipoamide succinyltransferase): odhB (THO17_09660).
(3) Enzyme N6-(dihydrolipoyl)lysine <=> Enzyme N6-(lipoyl)lysine. Enzyme N6-(dihydrolipoyl)lysine + NAD+ <=> Enzyme N6-(lipoyl)lysine + NADH + H+ (R07618, EC 1.8.1.4). Catalysed by dihydrolipoyl dehydrogenase: lpdA_1 (THO17_09650), lpdA_2 (THO17_22530).
(4) Succinyl-CoA <=> Succinate. ATP + Succinate + CoA <=> ADP + Orthophosphate + Succinyl-CoA (R00405, EC 6.2.1.5). Catalysed by succinyl-CoA synthetase alpha subunit: sucD (THO17_09630); succinyl-CoA synthetase beta subunit: sucC (THO17_09640).
(5) Succinate <=> Fumarate. Reaction R02164 (sdhA, THO17_09680, sdhC_1, sdhC_2, THO17_04640), as in step 6 of module M00982.
(6) Fumarate <=> (S)-Malate. Reaction R01082 (fumC), as in step 7 of module M00982.
(7) (S)-Malate <=> Oxaloacetate. Reaction R00342 or R00361.

## Glycine cleavage system (module M00621, complete in this genome)
(1) Glycine + Lipoylprotein <=> [Protein]-S8-aminomethyldihydrolipoyllysine + CO2 (R03425, EC 1.4.4.2). Catalysed by glycine cleavage system P protein (glycine dehydrogenase): gcvP (THO17_05020).
(2) [Protein]-S8-aminomethyldihydrolipoyllysine + Tetrahydrofolate <=> Dihydrolipoylprotein + 5,10-Methylenetetrahydrofolate + Ammonia (R04125, EC 2.1.2.10). Catalysed by glycine cleavage system T protein (aminomethyltransferase): gcvT (THO17_04990).
(3) Dihydrolipoylprotein <=> Lipoylprotein. Dihydrolipoylprotein + NAD+ <=> Lipoylprotein + NADH + H+ (R03815, EC 1.8.1.4). Catalysed by dihydrolipoyl dehydrogenase: lpdA_1, lpdA_2.
(4) From the substrate of step 2: Glycine + Tetrahydrofolate <=> Ammonia + 5,10-Methylenetetrahydrofolate. Glycine + Tetrahydrofolate + NAD+ <=> 5,10-Methylenetetrahydrofolate + Ammonia + CO2 + NADH + H+ (R01221, EC 1.4.1.27). Catalysed by glycine cleavage system P protein (glycine dehydrogenase): gcvP; dihydrolipoyl dehydrogenase: lpdA_1, lpdA_2; glycine cleavage system T protein (aminomethyltransferase): gcvT; glycine cleavage system H protein: gcvH (THO17_05010).

## Leucine biosynthesis, 2-oxoisovalerate => 2-oxoisocaproate (module M00432, complete in this genome)
(1) 3-Methyl-2-oxobutanoic acid + Acetyl-CoA <=> alpha-Isopropylmalate. alpha-Isopropylmalate + CoA <=> Acetyl-CoA + 3-Methyl-2-oxobutanoic acid + H2O (R01213, EC 2.3.3.13). Catalysed by 2-isopropylmalate synthase: leuA (THO17_05730).
(2) alpha-Isopropylmalate => (2R,3S)-3-Isopropylmalate. alpha-Isopropylmalate <=> 2-Isopropylmaleate + H2O (R03968, EC 4.2.1.33). Catalysed by 3-isopropylmalate/(R)-2-methylmalate dehydratase large subunit: leuC (THO17_02810); 3-isopropylmalate/(R)-2-methylmalate dehydratase small subunit: leuD (THO17_02820). Then: (2R,3S)-3-Isopropylmalate <=> 2-Isopropylmaleate + H2O (R04001, EC 4.2.1.33). Catalysed by 3-isopropylmalate/(R)-2-methylmalate dehydratase large subunit: leuC; 3-isopropylmalate/(R)-2-methylmalate dehydratase small subunit: leuD.
(3) (2R,3S)-3-Isopropylmalate <=> 4-Methyl-2-oxopentanoate. (2R,3S)-3-Isopropylmalate + NAD+ <=> (2S)-2-Isopropyl-3-oxosuccinate + NADH + H+ (R04426, EC 1.1.1.85). Catalysed by 3-isopropylmalate dehydrogenase: leuB (THO17_02830). Then: 4-Methyl-2-oxopentanoate + CO2 <=> (2S)-2-Isopropyl-3-oxosuccinate (R01652). Non-enzymatic.

## Fatty acid biosynthesis, initiation (module M00082, complete in this genome)
(1) Acetyl-CoA <=> Malonyl-CoA. ATP + Acetyl-CoA + HCO3- <=> ADP + Orthophosphate + Malonyl-CoA (R00742, EC 6.4.1.2). Catalysed by acetyl-CoA carboxylase, biotin carboxylase subunit: accC (THO17_11900); acetyl-CoA carboxylase carboxyl transferase subunit alpha: accA (THO17_32100); acetyl-CoA carboxylase carboxyl transferase subunit beta: accD (THO17_05500); acetyl-CoA carboxylase biotin carboxyl carrier protein: accB (THO17_11890).
(2) Malonyl-CoA <=> Malonyl-[acyl-carrier protein]. Malonyl-CoA + Acyl-carrier protein <=> CoA + Malonyl-[acyl-carrier protein] (R01626, EC 2.3.1.39). Catalysed by [acyl-carrier-protein] S-malonyltransferase: fabD (THO17_03190).
(3) From the substrate of step 1: Acetyl-CoA <=> Acetyl-[acyl-carrier protein]. Reaction R01624.
(4) Acetyl-[acyl-carrier protein] + Malonyl-[acyl-carrier protein] <=> Acetoacetyl-[acp]. Reaction R04355 (fabB, fabF_1, fabF_2), as in step 1 of module M00083.
  Alternative to steps 3-4: Acetyl-CoA + Malonyl-[acyl-carrier protein] <=> Acetoacetyl-[acp]. Acetyl-CoA + Malonyl-[acyl-carrier protein] <=> Acetoacetyl-[acp] + CoA + CO2 (R10707, EC 2.3.1.180). Catalysed by acetoacetyl-[acyl-carrier protein] synthase: fabY (THO17_15310).

## Glycogen biosynthesis, glucose-1P => glycogen/starch (module M00854, complete in this genome)
(1) D-Glucose 1-phosphate <=> UDP-glucose. UTP + D-Glucose 1-phosphate <=> Diphosphate + UDP-glucose (R00289, EC 2.7.7.9). Catalysed by UTP--glucose-1-phosphate uridylyltransferase: galU (THO17_15520).
(2) UDP-glucose <=> Amylose. Reaction R00292.
(3) From the substrate of step 1: D-Glucose 1-phosphate <=> ADP-glucose. ATP + D-Glucose 1-phosphate <=> Diphosphate + ADP-glucose (R00948, EC 2.7.7.27). Catalysed by glucose-1-phosphate adenylyltransferase: glgC (THO17_31630).
(4) ADP-glucose <=> Amylose. ADP-glucose + Amylose <=> ADP + Amylose (R02421, EC 2.4.1.21). Catalysed by starch synthase: glgA (THO17_31620).
(5) Amylose <=> Starch (R02110, EC 2.4.1.18). Catalysed by 1,4-alpha-glucan branching enzyme: glgB (THO17_34220).

## Lipoic acid biosynthesis, plants and bacteria, octanoyl-ACP => dihydrolipoyl-E2/H (module M00881, complete in this genome)
(1) Octanoyl-[acp] <=> [Lipoyl-carrier protein E2]-N6-octanoyl-L-lysine. Octanoyl-[acp] + Lipoyl-carrier protein E2 <=> [Lipoyl-carrier protein E2]-N6-octanoyl-L-lysine + Acyl-carrier protein (R12427, EC 2.3.1.181). Catalysed by lipoyl(octanoyl) transferase: lipB (THO17_10070).
(2) [Lipoyl-carrier protein E2]-N6-octanoyl-L-lysine <=> Enzyme N6-(dihydrolipoyl)lysine. [Lipoyl-carrier protein E2]-N6-octanoyl-L-lysine + [Fe-S] cluster scaffold protein carrying a [4Fe-4S]2+ cluster + 2 S-Adenosyl-L-methionine + 2 Reduced [2Fe-2S] ferredoxin + 8 H+ <=> Enzyme N6-(dihydrolipoyl)lysine + [Fe-S] cluster scaffold protein + 2 Hydrogen sulfide + 4 Fe2+ + 2 L-Methionine + 2 5'-Deoxyadenosine + 2 Oxidized [2Fe-2S] ferredoxin (R12423, EC 2.8.1.8). Catalysed by lipoyl synthase: lipA (THO17_10060).
(3) From the substrate of step 1: Octanoyl-[acp] <=> [Glycine cleavage system H]-N6-octanoyl-L-lysine. Octanoyl-[acp] + Glycine cleavage system H <=> [Glycine cleavage system H]-N6-octanoyl-L-lysine + Acyl-carrier protein (R12428, EC 2.3.1.181). Catalysed by lipoyl(octanoyl) transferase: lipB.
(4) [Glycine cleavage system H]-N6-octanoyl-L-lysine <=> Dihydrolipoylprotein. [Glycine cleavage system H]-N6-octanoyl-L-lysine + [Fe-S] cluster scaffold protein carrying a [4Fe-4S]2+ cluster + 2 S-Adenosyl-L-methionine + 2 Reduced [2Fe-2S] ferredoxin + 8 H+ <=> Dihydrolipoylprotein + [Fe-S] cluster scaffold protein + 2 Hydrogen sulfide + 4 Fe2+ + 2 L-Methionine + 2 5'-Deoxyadenosine + 2 Oxidized [2Fe-2S] ferredoxin (R12424, EC 2.8.1.8). Catalysed by lipoyl synthase: lipA.

## Betaine degradation, bacteria, betaine => pyruvate (module M00975, complete in this genome)
(1) Betaine <=> N,N-Dimethylglycine. Betaine + NADH + H+ + Oxygen <=> N,N-Dimethylglycine + NAD+ + Formaldehyde + H2O (R13016, EC 1.14.13.251). Catalysed by glycine betaine monooxygenase B: gbcB (THO17_08040).
(2) N,N-Dimethylglycine <=> Sarcosine. N,N-Dimethylglycine + 2 Oxidized ferredoxin + H2O <=> Sarcosine + Formaldehyde + 2 Reduced ferredoxin + 2 H+ (R13028, EC 1.5.7.3). Catalysed by N,N-dimethylglycine/sarcosine dehydrogenase: dgcA (THO17_08930); N,N-dimethylglycine/sarcosine dehydrogenase ferredoxin subunit: dgcB (THO17_08920).
(3) Sarcosine <=> Glycine. Sarcosine + 2 Oxidized ferredoxin + H2O <=> Glycine + Formaldehyde + 2 Reduced ferredoxin + 2 H+ (R13029, EC 1.5.7.3). Catalysed by N,N-dimethylglycine/sarcosine dehydrogenase: dgcA; N,N-dimethylglycine/sarcosine dehydrogenase ferredoxin subunit: dgcB.
(4) Glycine <=> L-Serine. Reaction R00945.
(5) L-Serine <=> Pyruvate. L-Serine <=> Pyruvate + Ammonia (R00220, EC 4.3.1.19). Catalysed by threonine dehydratase: ilvA_1 (THO17_17340), ilvA_2 (THO17_25230).

## Phenylalanine biosynthesis, chorismate => phenylpyruvate => phenylalanine (module M00024, complete in this genome)
(1) Chorismate <=> Prephenate (R01715, EC 5.4.99.5). Catalysed by chorismate mutase: THO17_09140; chorismate mutase / prephenate dehydratase: pheA (THO17_10230).
(2) Prephenate <=> Phenylpyruvate. Prephenate <=> Phenylpyruvate + H2O + CO2 (R01373, EC 4.2.1.51). Catalysed by chorismate mutase / prephenate dehydratase: pheA.
(3) Phenylpyruvate <=> L-Phenylalanine. L-Phenylalanine + 2-Oxoglutarate <=> Phenylpyruvate + L-Glutamate (R00694, EC 2.6.1.9). Catalysed by histidinol-phosphate aminotransferase: hisC.

## Adenine ribonucleotide biosynthesis, IMP => ADP,ATP (module M00049, complete in this genome)
(1) IMP <=> N6-(1,2-Dicarboxyethyl)-AMP. Reaction R01135.
(2) N6-(1,2-Dicarboxyethyl)-AMP <=> AMP. N6-(1,2-Dicarboxyethyl)-AMP <=> Fumarate + AMP (R01083, EC 4.3.2.2). Catalysed by adenylosuccinate lyase: purB.
(3) AMP <=> ADP. ATP + AMP <=> 2 ADP (R00127, EC 2.7.4.3). Catalysed by adenylate kinase: adk (THO17_31770).
(4) ADP <=> ATP. ATP + NDP <=> ADP + Nucleoside triphosphate (R00331, EC 2.7.4.6). Catalysed by nucleoside-diphosphate kinase: ndk.

## UDP-Glc biosynthesis, Glc => UDP-Glc (module M00549, complete in this genome)
(1) alpha-D-Glucose <=> alpha-D-Glucose 6-phosphate. ATP + alpha-D-Glucose <=> ADP + alpha-D-Glucose 6-phosphate (R01786, EC 2.7.1.2). Catalysed by glucokinase: glk (THO17_29740).
(2) alpha-D-Glucose 6-phosphate <=> D-Glucose 1-phosphate. D-Glucose 1-phosphate <=> alpha-D-Glucose 6-phosphate (R00959, EC 5.4.2.2). Catalysed by phosphoglucomutase: pgm (THO17_03460).
(3) D-Glucose 1-phosphate <=> UDP-glucose. Reaction R00289 (galU), as in step 1 of module M00854.

## Betaine biosynthesis, choline => betaine (module M00555, complete in this genome)
(1) Choline <=> Betaine aldehyde. Choline + Acceptor <=> Betaine aldehyde + Reduced acceptor (R01025, EC 1.1.99.1). Catalysed by choline dehydrogenase: betA (THO17_25930).
(2) Betaine aldehyde <=> Betaine. Betaine aldehyde + NAD+ + H2O <=> Betaine + NADH + 2 H+ (R02565, EC 1.2.1.8). Catalysed by betaine-aldehyde dehydrogenase: betB (THO17_25940). Alternatively: Betaine aldehyde + NADP+ + H2O <=> Betaine + NADPH + 2 H+ (R02566, EC 1.2.1.8). Catalysed by betaine-aldehyde dehydrogenase: betB.

## Catechol ortho-cleavage, catechol => 3-oxoadipate (module M00568, complete in this genome)
(1) Catechol <=> cis,cis-Muconate. Catechol + Oxygen <=> cis,cis-Muconate (R00817, EC 1.13.11.1). Catalysed by catechol 1,2-dioxygenase: catA (THO17_20170).
(2) cis,cis-Muconate <=> (S)-5-Oxo-2,5-dihydrofuran-2-acetate. Reaction R06989.
(3) (S)-5-Oxo-2,5-dihydrofuran-2-acetate <=> 2-Oxo-2,3-dihydrofuran-5-acetate (R06990, EC 5.3.3.4). Catalysed by muconolactone D-isomerase: catC (THO17_20180).
(4) 2-Oxo-2,3-dihydrofuran-5-acetate <=> 3-Oxoadipate. 2-Oxo-2,3-dihydrofuran-5-acetate + H2O <=> 3-Oxoadipate (R02991, EC 3.1.1.24). Catalysed by 3-oxoadipate enol-lactonase: pcaD (THO17_20250).
